Pathway: Metabolic pathways - Klebsiella planticola (part 3 of 10)
KEGG pathway rpln01100
Organism: Klebsiella planticola (Prokaryotes > Bacteria > Enterobacteria > Klebsiella)
Projected from a reference pathway through KEGG orthologs, so not all of it need apply to this organism.

## NAD biosynthesis, aspartate => quinolinate => NAD (module M00115, complete in this genome)
(2) Iminoaspartate <=> Quinolinate. Quinolinate + 2 H2O + Orthophosphate <=> Iminoaspartate + Glycerone phosphate (R04292, EC 2.5.1.72). Catalysed by quinolinate synthase: B1209_18925.
(3) Quinolinate <=> Nicotinate D-ribonucleotide. Nicotinate D-ribonucleotide + Diphosphate + CO2 <=> Quinolinate + 5-Phospho-alpha-D-ribose 1-diphosphate (R03348, EC 2.4.2.19). Catalysed by nicotinate-nucleotide pyrophosphorylase (carboxylating): B1209_22625.
(4) Nicotinate D-ribonucleotide <=> Deamino-NAD+. ATP + Nicotinate D-ribonucleotide <=> Diphosphate + Deamino-NAD+ (R03005, EC 2.7.7.1, 2.7.7.18). Catalysed by nicotinate-nucleotide adenylyltransferase: B1209_19405; HTH-type transcriptional regulator, transcriptional repressor of NAD biosynthesis genes: B1209_23235.
(5) Deamino-NAD+ <=> NAD+. ATP + Deamino-NAD+ + Ammonia <=> AMP + Diphosphate + NAD+ (R00189, EC 6.3.1.5). Catalysed by NAD+ synthase: B1209_15870.

## Trans-cinnamate degradation, trans-cinnamate => acetyl-CoA (module M00545, complete in this genome)
(1) trans-Cinnamate <=> cis-3-(3-Carboxyethenyl)-3,5-cyclohexadiene-1,2-diol. trans-Cinnamate + Oxygen + NADH + H+ <=> cis-3-(3-Carboxyethenyl)-3,5-cyclohexadiene-1,2-diol + NAD+ (R06783, EC 1.14.12.19). Catalysed by 3-phenylpropionate/trans-cinnamate dioxygenase ferredoxin reductase component: B1209_03895.
(2) cis-3-(3-Carboxyethenyl)-3,5-cyclohexadiene-1,2-diol <=> trans-2,3-Dihydroxycinnamate. Reaction R06785. No gene is listed for this step.
(3) From the substrate of step 1: trans-Cinnamate <=> trans-3-Hydroxycinnamate. Reaction R06781. No gene is listed for this step.
(4) trans-3-Hydroxycinnamate <=> trans-2,3-Dihydroxycinnamate. trans-3-Hydroxycinnamate + Oxygen + NADH + H+ <=> trans-2,3-Dihydroxycinnamate + H2O + NAD+ (R06787, EC 1.14.13.127). Catalysed by 3-(3-hydroxy-phenyl)propionate hydroxylase: mhpA (B1209_10930).
(5) trans-2,3-Dihydroxycinnamate <=> 2-Hydroxy-6-ketononatrienedioate. trans-2,3-Dihydroxycinnamate + Oxygen <=> 2-Hydroxy-6-ketononatrienedioate (R06788, EC 1.13.11.16). Catalysed by 2,3-dihydroxyphenylpropionate 1,2-dioxygenase: mhpB (B1209_10935).
(6) 2-Hydroxy-6-ketononatrienedioate <=> 2-Hydroxy-2,4-pentadienoate. 2-Hydroxy-6-ketononatrienedioate + H2O <=> 2-Hydroxy-2,4-pentadienoate + Fumarate (R06789, EC 3.7.1.14). Catalysed by 2-hydroxy-6-oxonona-2,4-dienedioate hydrolase: B1209_10940.
(7) 2-Hydroxy-2,4-pentadienoate <=> 4-Hydroxy-2-oxopentanoate. 2-Hydroxy-2,4-pentadienoate + H2O <=> 4-Hydroxy-2-oxopentanoate (R02601, EC 4.2.1.80). Catalysed by 2-keto-4-pentenoate hydratase: B1209_10945.
(8) 4-Hydroxy-2-oxopentanoate <=> Acetaldehyde. Acetaldehyde + Pyruvate <=> 4-Hydroxy-2-oxopentanoate (R00750, EC 4.1.3.39). Catalysed by 4-hydroxy 2-oxovalerate aldolase: B1209_10955.
(9) Acetaldehyde <=> Acetyl-CoA. Acetaldehyde + CoA + NAD+ <=> Acetyl-CoA + NADH + H+ (R00228, EC 1.2.1.10). Catalysed by acetaldehyde dehydrogenase (acetylating): B1209_23705; acetaldehyde dehydrogenase / alcohol dehydrogenase: B1209_10595; acetaldehyde dehydrogenase: B1209_10950.

## UDP-MurNAc biosynthesis, Fru-6P => UDP-MurNAc (module M00995, complete in this genome)
(1) D-Fructose 6-phosphate <=> D-Glucosamine 6-phosphate. L-Glutamine + D-Fructose 6-phosphate <=> L-Glutamate + D-Glucosamine 6-phosphate (R00768, EC 2.6.1.16). Catalysed by glutamine---fructose-6-phosphate transaminase (isomerizing): B1209_26920.
(2) D-Glucosamine 6-phosphate <=> alpha-D-Glucosamine 1-phosphate. alpha-D-Glucosamine 1-phosphate <=> D-Glucosamine 6-phosphate (R02060, EC 5.4.2.10). Catalysed by phosphoglucosamine mutase: B1209_02730.
(3) alpha-D-Glucosamine 1-phosphate <=> N-Acetyl-alpha-D-glucosamine 1-phosphate. Acetyl-CoA + alpha-D-Glucosamine 1-phosphate <=> CoA + N-Acetyl-alpha-D-glucosamine 1-phosphate (R05332, EC 2.3.1.157). Catalysed by bifunctional UDP-N-acetylglucosamine pyrophosphorylase / glucosamine-1-phosphate N-acetyltransferase: B1209_26915.
(4) N-Acetyl-alpha-D-glucosamine 1-phosphate <=> UDP-N-acetyl-alpha-D-glucosamine. UTP + N-Acetyl-alpha-D-glucosamine 1-phosphate <=> Diphosphate + UDP-N-acetyl-alpha-D-glucosamine (R00416, EC 2.7.7.23). Catalysed by bifunctional UDP-N-acetylglucosamine pyrophosphorylase / glucosamine-1-phosphate N-acetyltransferase: B1209_26915.
(5) UDP-N-acetyl-alpha-D-glucosamine <=> UDP-N-acetyl-3-(1-carboxyvinyl)-D-glucosamine. Phosphoenolpyruvate + UDP-N-acetyl-alpha-D-glucosamine <=> UDP-N-acetyl-3-(1-carboxyvinyl)-D-glucosamine + Orthophosphate (R00660, EC 2.5.1.7). Catalysed by UDP-N-acetylglucosamine 1-carboxyvinyltransferase: B1209_02660.
(6) UDP-N-acetyl-3-(1-carboxyvinyl)-D-glucosamine <=> UDP-N-acetylmuramate. UDP-N-acetylmuramate + NAD+ <=> UDP-N-acetyl-3-(1-carboxyvinyl)-D-glucosamine + NADH + H+ (R03191, EC 1.3.1.98). Catalysed by UDP-N-acetylmuramate dehydrogenase: B1209_25790. Alternatively: UDP-N-acetylmuramate + NADP+ <=> UDP-N-acetyl-3-(1-carboxyvinyl)-D-glucosamine + NADPH + H+ (R03192, EC 1.3.1.98). Catalysed by UDP-N-acetylmuramate dehydrogenase: B1209_25790.

## Tryptophan biosynthesis, chorismate => tryptophan (module M00023, complete in this genome)
(1) Chorismate <=> Anthranilate. Chorismate + Ammonia <=> Anthranilate + Pyruvate + H2O (R00985, EC 4.1.3.27). Catalysed by anthranilate synthase/phosphoribosyltransferase: B1209_15695. Alternatively: Chorismate + L-Glutamine <=> Anthranilate + Pyruvate + L-Glutamate (R00986, EC 4.1.3.27). Catalysed by anthranilate synthase/phosphoribosyltransferase: B1209_15695.
(2) Anthranilate <=> N-(5-Phospho-D-ribosyl)anthranilate. N-(5-Phospho-D-ribosyl)anthranilate + Diphosphate <=> Anthranilate + 5-Phospho-alpha-D-ribose 1-diphosphate (R01073, EC 2.4.2.18). Catalysed by anthranilate synthase/phosphoribosyltransferase: B1209_15695.
(3) N-(5-Phospho-D-ribosyl)anthranilate <=> 1-(2-Carboxyphenylamino)-1-deoxy-D-ribulose 5-phosphate (R03509, EC 5.3.1.24). Catalysed by indole-3-glycerol phosphate synthase / phosphoribosylanthranilate isomerase: B1209_15700.
(4) 1-(2-Carboxyphenylamino)-1-deoxy-D-ribulose 5-phosphate <=> Indoleglycerol phosphate. 1-(2-Carboxyphenylamino)-1-deoxy-D-ribulose 5-phosphate <=> Indoleglycerol phosphate + CO2 + H2O (R03508, EC 4.1.1.48). Catalysed by indole-3-glycerol phosphate synthase / phosphoribosylanthranilate isomerase: B1209_15700.
(5) Indoleglycerol phosphate <=> L-Tryptophan. L-Serine + Indoleglycerol phosphate <=> L-Tryptophan + D-Glyceraldehyde 3-phosphate + H2O (R02722, EC 4.2.1.20). Catalysed by tryptophan synthase alpha chain: B1209_15710; tryptophan synthase beta chain: B1209_15705.

## De novo pyrimidine biosynthesis, glutamine (+ PRPP) => UMP (module M00051, complete in this genome)
(1) L-Glutamine <=> Carbamoyl phosphate. 2 ATP + L-Glutamine + HCO3- + H2O <=> 2 ADP + Orthophosphate + L-Glutamate + Carbamoyl phosphate (R00575, EC 6.3.5.5). Catalysed by carbamoyl-phosphate synthase large subunit: carB (B1209_23000); carbamoyl-phosphate synthase small subunit: B1209_23005.
(2) Carbamoyl phosphate <=> N-Carbamoyl-L-aspartate. Carbamoyl phosphate + L-Aspartate <=> Orthophosphate + N-Carbamoyl-L-aspartate (R01397, EC 2.1.3.2). Catalysed by aspartate carbamoyltransferase catalytic subunit: B1209_24265; aspartate carbamoyltransferase regulatory subunit: B1209_24270.
(3) N-Carbamoyl-L-aspartate <=> (S)-Dihydroorotate. (S)-Dihydroorotate + H2O <=> N-Carbamoyl-L-aspartate (R01993, EC 3.5.2.3). Catalysed by dihydroorotase: B1209_16880, B1209_24335.
(4) (S)-Dihydroorotate <=> Orotate. (S)-Dihydroorotate + Quinone <=> Orotate + Hydroquinone (R01868, EC 1.3.5.2). Catalysed by dihydroorotate dehydrogenase: B1209_17870.
(5) Orotate + 5-Phospho-alpha-D-ribose 1-diphosphate <=> Orotidine 5'-phosphate. Orotidine 5'-phosphate + Diphosphate <=> Orotate + 5-Phospho-alpha-D-ribose 1-diphosphate (R01870, EC 2.4.2.10). Catalysed by orotate phosphoribosyltransferase: B1209_00575.
(6) Orotidine 5'-phosphate <=> UMP. Orotidine 5'-phosphate <=> UMP + CO2 (R00965, EC 4.1.1.23). Catalysed by orotidine-5'-phosphate decarboxylase: B1209_15555.

## Und-P-alpha-L-Ara4N biosynthesis, UDP-Glc => UDP-L-Ara4FN => Und-P-alpha-L-Ara4N (module M00761, complete in this genome)
(1) UDP-glucose <=> UDP-glucuronate. UDP-glucose + H2O + 2 NAD+ <=> UDP-glucuronate + 2 NADH + 2 H+ (R00286, EC 1.1.1.22). Catalysed by UDPglucose 6-dehydrogenase: B1209_08330.
(2) UDP-glucuronate <=> UDP-L-Ara4O. UDP-glucuronate + NAD+ <=> UDP-L-Ara4O + CO2 + NADH + H+ (R07658, EC 1.1.1.305). Catalysed by UDP-4-amino-4-deoxy-L-arabinose formyltransferase / UDP-glucuronic acid dehydrogenase (UDP-4-keto-hexauronic acid decarboxylating): B1209_01360.
(3) UDP-L-Ara4O <=> UDP-L-Ara4N. UDP-L-Ara4O + L-Glutamate <=> UDP-L-Ara4N + 2-Oxoglutarate (R07659, EC 2.6.1.87). Catalysed by UDP-4-amino-4-deoxy-L-arabinose-oxoglutarate aminotransferase: B1209_01350.
(4) UDP-L-Ara4N <=> UDP-L-Ara4FN. 10-Formyltetrahydrofolate + UDP-L-Ara4N <=> Tetrahydrofolate + UDP-L-Ara4FN (R07660, EC 2.1.2.13). Catalysed by UDP-4-amino-4-deoxy-L-arabinose formyltransferase / UDP-glucuronic acid dehydrogenase (UDP-4-keto-hexauronic acid decarboxylating): B1209_01360.
(5) UDP-L-Ara4FN <=> Undecaprenyl phosphate alpha-L-Ara4FN. UDP-L-Ara4FN + di-trans,poly-cis-Undecaprenyl phosphate <=> Undecaprenyl phosphate alpha-L-Ara4FN + UDP (R07661, EC 2.4.2.53). Catalysed by undecaprenyl-phosphate 4-deoxy-4-formamido-L-arabinose transferase: B1209_01355.
(6) Undecaprenyl phosphate alpha-L-Ara4FN <=> Undecaprenyl phosphate alpha-L-Ara4N. Undecaprenyl phosphate alpha-L-Ara4FN + H2O <=> Undecaprenyl phosphate alpha-L-Ara4N + Formate (R07662, EC 3.5.1.-). Catalysed by undecaprenyl phosphate-alpha-L-ara4FN deformylase: B1209_01365.

## Pyrimidine deoxyribonucleotide biosynthesis, UDP => dTTP (module M00938, complete in this genome)
(1) UDP <=> dUDP. Reaction R02018 (B1209_05570, B1209_07490, B1209_05565, B1209_07485), as in step 7 of module M00053.
(2) dUDP <=> dUTP. Reaction R02331 (B1209_06330), as in step 8 of module M00053.
(3) dUTP <=> dUMP. dUTP + H2O <=> dUMP + Diphosphate (R02100, EC 3.6.1.23). Catalysed by dUTP diphosphatase: B1209_00585.
(4) dUMP <=> dTMP. dUMP + 5,10-Methylenetetrahydrofolate <=> Dihydrofolate + dTMP (R02101, EC 2.1.1.45). Catalysed by thymidylate synthase: B1209_04725.
(5) dTMP <=> dTDP. ATP + dTMP <=> ADP + dTDP (R02094, EC 2.7.4.9). Catalysed by dTMP kinase: B1209_16765.
(6) dTDP <=> dTTP. ATP + dTDP <=> ADP + dTTP (R02093, EC 2.7.4.6). Catalysed by nucleoside-diphosphate kinase: B1209_06330.

## Guanine ribonucleotide biosynthesis, IMP => GDP,GTP (module M00050, complete in this genome)
(1) IMP <=> Xanthosine 5'-phosphate. IMP + NAD+ + H2O <=> Xanthosine 5'-phosphate + NADH + H+ (R01130, EC 1.1.1.205). Catalysed by IMP dehydrogenase: B1209_06385.
(2) Xanthosine 5'-phosphate <=> GMP. ATP + Xanthosine 5'-phosphate + Ammonia <=> AMP + Diphosphate + GMP (R01230, EC 6.3.5.2). Catalysed by GMP synthase (glutamine-hydrolysing): B1209_06390, B1209_06655, B1209_13565. Alternatively: ATP + Xanthosine 5'-phosphate + L-Glutamine + H2O <=> AMP + Diphosphate + GMP + L-Glutamate (R01231, EC 6.3.5.2). Catalysed by GMP synthase (glutamine-hydrolysing): B1209_06390, B1209_06655, B1209_13565.
(3) GMP <=> GDP. ATP + GMP <=> ADP + GDP (R00332, EC 2.7.4.8). Catalysed by guanylate kinase: B1209_00550.
(4) GDP <=> GTP. ATP + GDP <=> ADP + GTP (R00330, EC 2.7.4.6). Catalysed by nucleoside-diphosphate kinase: B1209_06330.

## Pyrimidine ribonucleotide biosynthesis, UMP => UDP/UTP,CDP/CTP (module M00052, complete in this genome)
(1) UMP <=> UDP. ATP + UMP <=> ADP + UDP (R00158, EC 2.7.4.22). Catalysed by uridylate kinase: B1209_22215.
(2) UDP <=> UTP. ATP + UDP <=> ADP + UTP (R00156, EC 2.7.4.6). Catalysed by nucleoside-diphosphate kinase: B1209_06330.
(3) UTP <=> CTP. ATP + UTP + Ammonia <=> ADP + Orthophosphate + CTP (R00571, EC 6.3.4.2). Catalysed by CTP synthase: pyrG (B1209_05025). Alternatively: ATP + UTP + L-Glutamine + H2O <=> ADP + Orthophosphate + CTP + L-Glutamate (R00573, EC 6.3.4.2). Catalysed by CTP synthase: pyrG.
(4) CTP <=> CDP. ATP + CDP <=> ADP + CTP (R00570, EC 2.7.4.6). Catalysed by nucleoside-diphosphate kinase: B1209_06330.

## Glucuronate degradation, glucuronate => pyruvate + glyceraldehyde-3P (module M00061, complete in this genome)
(1) D-Glucuronate <=> D-Fructuronate (R01482, EC 5.3.1.12). Catalysed by glucuronate isomerase: B1209_03035, B1209_23875.
(2) D-Fructuronate <=> D-Mannonate. D-Mannonate + NAD+ <=> D-Fructuronate + NADH + H+ (R02454, EC 1.1.1.57). Catalysed by fructuronate reductase: B1209_12280.
(3) D-Mannonate <=> 2-Dehydro-3-deoxy-D-gluconate. D-Mannonate <=> 2-Dehydro-3-deoxy-D-gluconate + H2O (R05606, EC 4.2.1.8). Catalysed by mannonate dehydratase: B1209_07695, B1209_23870; mannonate dehydratase: B1209_05190.
(4) 2-Dehydro-3-deoxy-D-gluconate <=> 2-Dehydro-3-deoxy-6-phospho-D-gluconate. ATP + 2-Dehydro-3-deoxy-D-gluconate <=> ADP + 2-Dehydro-3-deoxy-6-phospho-D-gluconate (R01541, EC 2.7.1.45). Catalysed by 2-dehydro-3-deoxygluconokinase: B1209_00945, B1209_01140.
(5) 2-Dehydro-3-deoxy-6-phospho-D-gluconate <=> Pyruvate + D-Glyceraldehyde 3-phosphate. 2-Dehydro-3-deoxy-6-phospho-D-gluconate <=> D-Glyceraldehyde 3-phosphate + Pyruvate (R05605, EC 4.1.2.14). Catalysed by 2-dehydro-3-deoxyphosphogluconate aldolase / (4S)-4-hydroxy-2-oxoglutarate aldolase: B1209_09385.

## ADP-LDmanHep biosynthesis, sedoheptulose-7P => ADP-LDmanHep (module M00064, complete in this genome)
(1) Sedoheptulose 7-phosphate <=> D-glycero-beta-D-manno-Heptose 7-phosphate (R05645, EC 5.3.1.28). Catalysed by D-sedoheptulose 7-phosphate isomerase: B1209_21940.
(2) D-glycero-beta-D-manno-Heptose 7-phosphate <=> D-glycero-beta-D-manno-Heptose 1,7-bisphosphate. ATP + D-glycero-beta-D-manno-Heptose 7-phosphate <=> ADP + D-glycero-beta-D-manno-Heptose 1,7-bisphosphate (R05646, EC 2.7.1.167). Catalysed by D-beta-D-heptose 7-phosphate kinase / D-beta-D-heptose 1-phosphate adenosyltransferase: B1209_03310.
(3) D-glycero-beta-D-manno-Heptose 1,7-bisphosphate <=> D-glycero-beta-D-manno-Heptose 1-phosphate. D-glycero-beta-D-manno-Heptose 1,7-bisphosphate + H2O <=> D-glycero-beta-D-manno-Heptose 1-phosphate + Orthophosphate (R05647, EC 3.1.3.82). Catalysed by D-glycero-D-manno-heptose 1,7-bisphosphate phosphatase: B1209_22065.
(4) D-glycero-beta-D-manno-Heptose 1-phosphate <=> ADP-D-glycero-beta-D-manno-heptose. ATP + D-glycero-beta-D-manno-Heptose 1-phosphate <=> Diphosphate + ADP-D-glycero-beta-D-manno-heptose (R05644, EC 2.7.7.70). Catalysed by D-beta-D-heptose 7-phosphate kinase / D-beta-D-heptose 1-phosphate adenosyltransferase: B1209_03310.
(5) ADP-D-glycero-beta-D-manno-heptose <=> ADP-L-glycero-beta-D-manno-heptose (R05176, EC 5.1.3.20). Catalysed by ADP-L-glycero-D-manno-heptose 6-epimerase: B1209_00680.

## Pantothenate biosynthesis, valine/L-aspartate => pantothenate (module M00119, complete in this genome)
(1) L-Valine <=> 3-Methyl-2-oxobutanoic acid. L-Valine + 2-Oxoglutarate <=> 3-Methyl-2-oxobutanoic acid + L-Glutamate (R01214, EC 2.6.1.42). Catalysed by branched-chain amino acid aminotransferase: B1209_26180.
(2) 3-Methyl-2-oxobutanoic acid <=> 2-Dehydropantoate. 5,10-Methylenetetrahydrofolate + 3-Methyl-2-oxobutanoic acid + H2O <=> Tetrahydrofolate + 2-Dehydropantoate (R01226, EC 2.1.2.11). Catalysed by 3-methyl-2-oxobutanoate hydroxymethyltransferase: B1209_22445.
(3) 2-Dehydropantoate <=> (R)-Pantoate. (R)-Pantoate + NADP+ <=> 2-Dehydropantoate + NADPH + H+ (R02472, EC 1.1.1.169). Catalysed by 2-dehydropantoate 2-reductase: B1209_14695, B1209_21285.
(4) New starting compound: L-Aspartate <=> beta-Alanine. L-Aspartate <=> beta-Alanine + CO2 (R00489, EC 4.1.1.11). Catalysed by aspartate 1-decarboxylase: B1209_22455.
(5) (R)-Pantoate + beta-Alanine <=> Pantothenate. ATP + (R)-Pantoate + beta-Alanine <=> AMP + Diphosphate + Pantothenate (R02473, EC 6.3.2.1). Catalysed by pantoate--beta-alanine ligase: B1209_22450.

## Coenzyme A biosynthesis, pantothenate => CoA (module M00120, complete in this genome)
(1) Pantothenate <=> D-4'-Phosphopantothenate. ATP + Pantothenate <=> ADP + D-4'-Phosphopantothenate (R03018, EC 2.7.1.33). Catalysed by type I pantothenate kinase: B1209_25780.
(2) D-4'-Phosphopantothenate <=> (R)-4'-Phosphopantothenoyl-L-cysteine. CTP + D-4'-Phosphopantothenate + L-Cysteine <=> CMP + Diphosphate + (R)-4'-Phosphopantothenoyl-L-cysteine (R04231, EC 6.3.2.5). Catalysed by phosphopantothenoylcysteine decarboxylase / phosphopantothenate---cysteine ligase: B1209_00590.
(3) (R)-4'-Phosphopantothenoyl-L-cysteine <=> Pantetheine 4'-phosphate. (R)-4'-Phosphopantothenoyl-L-cysteine <=> Pantetheine 4'-phosphate + CO2 (R03269, EC 4.1.1.36). Catalysed by phosphopantothenoylcysteine decarboxylase / phosphopantothenate---cysteine ligase: B1209_00590.
(4) Pantetheine 4'-phosphate <=> Dephospho-CoA. ATP + Pantetheine 4'-phosphate <=> Diphosphate + Dephospho-CoA (R03035, EC 2.7.7.3). Catalysed by pantetheine-phosphate adenylyltransferase: B1209_00615.
(5) Dephospho-CoA <=> CoA. ATP + Dephospho-CoA <=> ADP + CoA (R00130, EC 2.7.1.24). Catalysed by dephospho-CoA kinase: B1209_22650.

## Biotin biosynthesis, pimeloyl-ACP/CoA => biotin (module M00123, complete in this genome)
(1) Pimeloyl-[acyl-carrier protein] <=> 8-Amino-7-oxononanoate. Pimeloyl-[acyl-carrier protein] + L-Alanine <=> 8-Amino-7-oxononanoate + Acyl-carrier protein + CO2 (R10124, EC 2.3.1.47). Catalysed by 8-amino-7-oxononanoate synthase: B1209_18755.
(2) New starting compound: Pimeloyl-CoA <=> 8-Amino-7-oxononanoate. Pimeloyl-CoA + L-Alanine <=> 8-Amino-7-oxononanoate + CoA + CO2 (R03210, EC 2.3.1.47). Catalysed by 8-amino-7-oxononanoate synthase: B1209_18755.
(3) 8-Amino-7-oxononanoate <=> 7,8-Diaminononanoate. S-Adenosyl-L-methionine + 8-Amino-7-oxononanoate <=> S-Adenosyl-4-methylthio-2-oxobutanoate + 7,8-Diaminononanoate (R03231, EC 2.6.1.62). Catalysed by adenosylmethionine---8-amino-7-oxononanoate aminotransferase: B1209_18765.
(4) 7,8-Diaminononanoate <=> Dethiobiotin. ATP + 7,8-Diaminononanoate + CO2 <=> ADP + Orthophosphate + Dethiobiotin (R03182, EC 6.3.3.3). Catalysed by dethiobiotin synthetase: B1209_12220.
(5) Dethiobiotin <=> Biotin. Dethiobiotin + Sulfur donor + 2 S-Adenosyl-L-methionine + 2 e- + 2 H+ <=> Biotin + 2 L-Methionine + 2 5'-Deoxyadenosine (R01078, EC 2.8.1.6). Catalysed by biotin synthase: B1209_18760.

## Homoprotocatechuate degradation, homoprotocatechuate => 2-oxohept-3-enedioate (module M00533, complete in this genome)
(1) 3,4-Dihydroxyphenylacetate <=> 2-Hydroxy-5-carboxymethylmuconate semialdehyde. 3,4-Dihydroxyphenylacetate + Oxygen <=> 2-Hydroxy-5-carboxymethylmuconate semialdehyde (R03303, EC 1.13.11.15). Catalysed by 3,4-dihydroxyphenylacetate 2,3-dioxygenase: B1209_23495.
(2) 2-Hydroxy-5-carboxymethylmuconate semialdehyde <=> 5-Carboxymethyl-2-hydroxymuconate. 2-Hydroxy-5-carboxymethylmuconate semialdehyde + NAD+ + H2O <=> 5-Carboxymethyl-2-hydroxymuconate + NADH + H+ (R04418, EC 1.2.1.60). Catalysed by 5-carboxymethyl-2-hydroxymuconic-semialdehyde dehydrogenase: B1209_23490.
(3) 5-Carboxymethyl-2-hydroxymuconate <=> 5-Carboxy-2-oxohept-3-enedioate (R04379, EC 5.3.3.10). Catalysed by 5-carboxymethyl-2-hydroxymuconate isomerase: B1209_23500.
(4) 5-Carboxy-2-oxohept-3-enedioate <=> 2-Hydroxyhepta-2,4-dienedioate. 5-Carboxy-2-oxohept-3-enedioate <=> 2-Hydroxyhepta-2,4-dienedioate + CO2 (R04380, EC 4.1.1.68). Catalysed by 5-oxopent-3-ene-1,2,5-tricarboxylate decarboxylase / 2-hydroxyhepta-2,4-diene-1,7-dioate isomerase: B1209_23480, B1209_23485.
(5) 2-Hydroxyhepta-2,4-dienedioate <=> 2-Oxohept-3-enedioate. 2-Oxohept-3-enedioate <=> 2-Hydroxyhepta-2,4-dienedioate (R04134, EC 5.3.3.-). Catalysed by 5-oxopent-3-ene-1,2,5-tricarboxylate decarboxylase / 2-hydroxyhepta-2,4-diene-1,7-dioate isomerase: B1209_23480, B1209_23485.

## Ascorbate degradation, ascorbate => D-xylulose-5P (module M00550, complete in this genome)
(1) Ascorbate <=> L-Ascorbate 6-phosphate. Protein N(pi)-phospho-L-histidine + Ascorbate <=> Protein histidine + L-Ascorbate 6-phosphate (R07671, EC 2.7.1.194). Catalysed by ascorbate PTS system EIIA or EIIAB component: B1209_21410, B1209_24580, B1209_26585; ascorbate PTS system EIIB component: B1209_07235, B1209_21415, B1209_24585; ascorbate PTS system EIIC component: B1209_21420, B1209_24590.
(2) L-Ascorbate 6-phosphate <=> 3-Dehydro-L-gulonate 6-phosphate. L-Ascorbate 6-phosphate + H2O <=> 3-Dehydro-L-gulonate 6-phosphate (R07677, EC 3.1.1.-). Catalysed by L-ascorbate 6-phosphate lactonase: B1209_24595.
(3) 3-Dehydro-L-gulonate 6-phosphate <=> L-Xylulose 5-phosphate. 3-Dehydro-L-gulonate 6-phosphate + H+ <=> L-Xylulose 5-phosphate + CO2 (R07125, EC 4.1.1.85). Catalysed by 3-dehydro-L-gulonate-6-phosphate decarboxylase: ulaD (B1209_24575).
(4) L-Xylulose 5-phosphate <=> L-Ribulose 5-phosphate. L-Ribulose 5-phosphate <=> L-Xylulose 5-phosphate (R03244, EC 5.1.3.22). Catalysed by L-ribulose-5-phosphate 3-epimerase: B1209_24570.
(5) L-Ribulose 5-phosphate <=> D-Xylulose 5-phosphate (R05850, EC 5.1.3.4). Catalysed by L-ribulose-5-phosphate 4-epimerase: B1209_22860, araD (B1209_24565).

## Galacturonate degradation, bacteria, galacturonate => pyruvate + glyceraldehyde-3P (module M00631, complete in this genome)
(1) D-Galacturonate <=> D-Tagaturonate (R01983, EC 5.3.1.12). Catalysed by glucuronate isomerase: B1209_03035, B1209_23875.
(2) D-Tagaturonate <=> D-Altronate. D-Altronate + NAD+ <=> D-Tagaturonate + NADH + H+ (R02555, EC 1.1.1.58). Catalysed by tagaturonate reductase: B1209_13085.
(3) D-Altronate <=> 2-Dehydro-3-deoxy-D-gluconate. D-Altronate <=> 2-Dehydro-3-deoxy-D-gluconate + H2O (R01540, EC 4.2.1.7). Catalysed by altronate hydrolase: B1209_03040.
(4) 2-Dehydro-3-deoxy-D-gluconate <=> 2-Dehydro-3-deoxy-6-phospho-D-gluconate. Reaction R01541 (B1209_00945, B1209_01140), as in step 4 of module M00061.
(5) 2-Dehydro-3-deoxy-6-phospho-D-gluconate <=> Pyruvate + D-Glyceraldehyde 3-phosphate. Reaction R05605 (B1209_09385), as in step 5 of module M00061.

## Arginine succinyltransferase pathway, arginine => glutamate (module M00879, complete in this genome)
(1) L-Arginine <=> N2-Succinyl-L-arginine. Succinyl-CoA + L-Arginine <=> CoA + N2-Succinyl-L-arginine (R00832, EC 2.3.1.109). Catalysed by arginine N-succinyltransferase: B1209_14555, B1209_15900, B1209_27415.
(2) N2-Succinyl-L-arginine <=> N2-Succinyl-L-ornithine. N2-Succinyl-L-arginine + 2 H2O <=> N2-Succinyl-L-ornithine + CO2 + 2 Ammonia (R04189, EC 3.5.3.23). Catalysed by succinylarginine dihydrolase: B1209_14545, B1209_15890, B1209_27425.
(3) N2-Succinyl-L-ornithine <=> N-Succinyl-L-glutamate 5-semialdehyde. N2-Succinyl-L-ornithine + 2-Oxoglutarate <=> N-Succinyl-L-glutamate 5-semialdehyde + L-Glutamate (R04217, EC 2.6.1.81). Catalysed by succinylornithine aminotransferase: B1209_14560, B1209_15905, B1209_27410.
(4) N-Succinyl-L-glutamate 5-semialdehyde <=> N-Succinyl-L-glutamate. N-Succinyl-L-glutamate 5-semialdehyde + NAD+ + H2O <=> N-Succinyl-L-glutamate + NADH + H+ (R05049, EC 1.2.1.71). Catalysed by succinylglutamic semialdehyde dehydrogenase: B1209_14550, B1209_15895.
(5) N-Succinyl-L-glutamate <=> L-Glutamate. N-Succinyl-L-glutamate + H2O <=> L-Glutamate + Succinate (R00411, EC 3.5.1.96). Catalysed by succinylglutamate desuccinylase: B1209_14540, B1209_15885, B1209_27430.

## Pyrimidine degradation, uracil => 3-hydroxypropanoate (module M00939, complete in this genome)
(1) Uracil <=> (Z)-3-Ureidoacrylate peracid. Uracil + Reduced FMN + Oxygen <=> (Z)-3-Ureidoacrylate peracid + FMN (R09936, EC 1.14.99.46). Catalysed by pyrimidine oxygenase: B1209_17360; flavin reductase: B1209_17385.
(2) (Z)-3-Ureidoacrylate peracid <=> (Z)-3-Peroxyaminoacrylate. (Z)-3-Ureidoacrylate peracid + H2O <=> (Z)-3-Peroxyaminoacrylate + Carbamate (R09947, EC 3.5.1.110). Catalysed by ureidoacrylate peracid hydrolase: B1209_17365.
(3) (Z)-3-Peroxyaminoacrylate <=> Aminoacrylate (R09982). Catalysed by aminoacrylate peracid reductase: B1209_17370.
(4) Aminoacrylate <=> 3-Oxopropanoate. Aminoacrylate + H2O <=> 3-Oxopropanoate + Ammonia (R09983, EC 3.5.1.-). Catalysed by aminoacrylate hydrolase: B1209_17375.
(5) 3-Oxopropanoate <=> 3-Hydroxypropanoate. 3-Hydroxypropanoate + NADP+ <=> 3-Oxopropanoate + NADPH + H+ (R09289, EC 1.1.1.-). Catalysed by 3-hydroxypropanoate dehydrogenase: B1209_17380; 3-hydroxy acid dehydrogenase / malonic semialdehyde reductase: B1209_12295.

## Methionine degradation (module M00035, complete in this genome)
(1) L-Methionine <=> S-Adenosyl-L-methionine. Reaction R00177 (B1209_03840), as in step 1 of module M00034.
(2) S-Adenosyl-L-methionine <=> S-Adenosyl-L-homocysteine. S-Adenosyl-L-methionine + DNA cytosine <=> S-Adenosyl-L-homocysteine + 5-Methylcytosine in DNA (R04858, EC 2.1.1.37). Catalysed by DNA (cytosine-5)-methyltransferase 1: B1209_08950.
(3) S-Adenosyl-L-homocysteine <=> L-Homocysteine. S-Adenosyl-L-homocysteine + H2O <=> Adenosine + L-Homocysteine (R00192, EC 3.13.2.1). Catalysed by adenosylhomocysteinase: B1209_08505.
(4) L-Serine + L-Homocysteine <=> L-Cystathionine. L-Serine + L-Homocysteine <=> L-Cystathionine + H2O (R01290, EC 4.2.1.22). Catalysed by cystathionine beta-synthase: B1209_03575.

## Adenine ribonucleotide biosynthesis, IMP => ADP,ATP (module M00049, complete in this genome)
(1) IMP <=> N6-(1,2-Dicarboxyethyl)-AMP. GTP + IMP + L-Aspartate <=> GDP + Orthophosphate + N6-(1,2-Dicarboxyethyl)-AMP (R01135, EC 6.3.4.4). Catalysed by adenylosuccinate synthase: B1209_24670.
(2) N6-(1,2-Dicarboxyethyl)-AMP <=> AMP. N6-(1,2-Dicarboxyethyl)-AMP <=> Fumarate + AMP (R01083, EC 4.3.2.2). Catalysed by adenylosuccinate lyase: B1209_16570.
(3) AMP <=> ADP. ATP + AMP <=> 2 ADP (R00127, EC 2.7.4.3). Catalysed by adenylate kinase: B1209_20870.
(4) ADP <=> ATP. ATP + NDP <=> ADP + Nucleoside triphosphate (R00331, EC 2.7.4.6). Catalysed by nucleoside-diphosphate kinase: B1209_06330.

## Polyamine biosynthesis, arginine => agmatine => putrescine => spermidine (module M00133, complete in this genome)
(1) L-Arginine <=> Agmatine. L-Arginine <=> Agmatine + CO2 (R00566, EC 4.1.1.19). Catalysed by arginine decarboxylase: B1209_03850.
(2) Agmatine <=> Putrescine. Agmatine + H2O <=> Putrescine + Urea (R01157, EC 3.5.3.11). Catalysed by agmatinase: B1209_03855.
(3) New starting compound: S-Adenosyl-L-methionine <=> S-Adenosylmethioninamine. Reaction R00178 (B1209_22525), as in step 2 of module M00034.
(4) S-Adenosylmethioninamine + Putrescine <=> Spermidine. Reaction R01920 (B1209_22520), as in step 3 of module M00034.

## CMP-KDO biosynthesis, ribulose-5P => CMP-KDO (module M00063, complete in this genome)
(1) D-Ribulose 5-phosphate <=> D-Arabinose 5-phosphate. D-Arabinose 5-phosphate <=> D-Ribulose 5-phosphate (R01530, EC 5.3.1.13). Catalysed by arabinose-5-phosphate isomerase: B1209_02620, B1209_18270.
(2) D-Arabinose 5-phosphate <=> 3-Deoxy-D-manno-octulosonate 8-phosphate. 3-Deoxy-D-manno-octulosonate 8-phosphate + Orthophosphate <=> Phosphoenolpyruvate + D-Arabinose 5-phosphate + H2O (R03254, EC 2.5.1.55). Catalysed by 2-dehydro-3-deoxyphosphooctonate aldolase (KDO 8-P synthase): B1209_10425.
(3) 3-Deoxy-D-manno-octulosonate 8-phosphate <=> 3-Deoxy-D-manno-octulosonate. 3-Deoxy-D-manno-octulosonate 8-phosphate + H2O <=> 3-Deoxy-D-manno-octulosonate + Orthophosphate (R03350, EC 3.1.3.45). Catalysed by 3-deoxy-D-manno-octulosonate 8-phosphate phosphatase (KDO 8-P phosphatase): B1209_02615.
(4) 3-Deoxy-D-manno-octulosonate <=> CMP-3-deoxy-D-manno-octulosonate. CTP + 3-Deoxy-D-manno-octulosonate <=> Diphosphate + CMP-3-deoxy-D-manno-octulosonate (R03351, EC 2.7.7.38). Catalysed by 3-deoxy-manno-octulosonate cytidylyltransferase (CMP-KDO synthetase): B1209_17975.

## Histidine degradation, histidine => N-formiminoglutamate => glutamate (module M00045, complete in this genome)
(1) L-Histidine <=> Urocanate. L-Histidine <=> Urocanate + Ammonia (R01168, EC 4.3.1.3). Catalysed by histidine ammonia-lyase: B1209_15490, B1209_18780.
(2) Urocanate <=> 4-Imidazolone-5-propanoate. 4-Imidazolone-5-propanoate <=> Urocanate + H2O (R02914, EC 4.2.1.49). Catalysed by urocanate hydratase: B1209_18785.
(3) 4-Imidazolone-5-propanoate <=> N-Formimino-L-glutamate. 4-Imidazolone-5-propanoate + H2O <=> N-Formimino-L-glutamate (R02288, EC 3.5.2.7). Catalysed by imidazolonepropionase: B1209_18800.
(4) N-Formimino-L-glutamate <=> N-Formyl-L-glutamate. Reaction R02286. No gene is listed for this step.
(5) N-Formyl-L-glutamate <=> L-Glutamate. Reaction R00525. No gene is listed for this step.
  Alternative to steps 4-5: N-Formimino-L-glutamate <=> L-Glutamate. N-Formimino-L-glutamate + H2O <=> L-Glutamate + Formamide (R02285, EC 3.5.3.8). Catalysed by formiminoglutamase: B1209_18795.

## Assimilatory sulfate reduction, sulfate => H2S (module M00176, complete in this genome)
(1) Sulfate <=> Adenylyl sulfate. ATP + Sulfate <=> Diphosphate + Adenylyl sulfate (R00529, EC 2.7.7.4). Catalysed by sulfate adenylyltransferase subunit 1: B1209_05085; sulfate adenylyltransferase subunit 2: B1209_05080.
(2) Adenylyl sulfate <=> 3'-Phosphoadenylyl sulfate. ATP + Adenylyl sulfate <=> ADP + 3'-Phosphoadenylyl sulfate (R00509, EC 2.7.1.25). Catalysed by adenylylsulfate kinase: B1209_05090.
(3) 3'-Phosphoadenylyl sulfate <=> Sulfite. Thioredoxin + 3'-Phosphoadenylyl sulfate <=> Thioredoxin disulfide + Sulfite + Adenosine 3',5'-bisphosphate (R02021, EC 1.8.4.8). Catalysed by phosphoadenosine phosphosulfate reductase: B1209_05065.
(4) Sulfite <=> Hydrogen sulfide. Hydrogen sulfide + 3 NADP+ + 3 H2O <=> Sulfite + 3 NADPH + 3 H+ (R00858, EC 1.8.1.2). Catalysed by sulfite reductase (NADPH) flavoprotein alpha-component: B1209_05050; sulfite reductase (NADPH) hemoprotein beta-component: B1209_05055.

## Glycine cleavage system (module M00621, complete in this genome)
(1) Glycine + Lipoylprotein <=> [Protein]-S8-aminomethyldihydrolipoyllysine + CO2 (R03425, EC 1.4.4.2). Catalysed by glycine cleavage system P protein (glycine dehydrogenase): B1209_04075.
(2) [Protein]-S8-aminomethyldihydrolipoyllysine + Tetrahydrofolate <=> Dihydrolipoylprotein + 5,10-Methylenetetrahydrofolate + Ammonia (R04125, EC 2.1.2.10). Catalysed by glycine cleavage system T protein (aminomethyltransferase): B1209_04065.
(3) Dihydrolipoylprotein <=> Lipoylprotein. Dihydrolipoylprotein + NAD+ <=> Lipoylprotein + NADH + H+ (R03815, EC 1.8.1.4). Catalysed by dihydrolipoyl dehydrogenase: B1209_22575.
(4) From the substrate of step 2: Glycine + Tetrahydrofolate <=> Ammonia + 5,10-Methylenetetrahydrofolate. Glycine + Tetrahydrofolate + NAD+ <=> 5,10-Methylenetetrahydrofolate + Ammonia + CO2 + NADH + H+ (R01221, EC 1.4.1.27). Catalysed by glycine cleavage system P protein (glycine dehydrogenase): B1209_04075; dihydrolipoyl dehydrogenase: B1209_22575; glycine cleavage system T protein (aminomethyltransferase): B1209_04065; glycine cleavage system H protein: B1209_04070.

## Galactose degradation, Leloir pathway, galactose => alpha-D-glucose-1P (module M00632, complete in this genome)
(1) D-Galactose <=> alpha-D-Galactose (R10619, EC 5.1.3.3). Catalysed by aldose 1-epimerase: B1209_06230, galM (B1209_18900).
(2) alpha-D-Galactose <=> alpha-D-Galactose 1-phosphate. ATP + alpha-D-Galactose <=> ADP + alpha-D-Galactose 1-phosphate (R01092, EC 2.7.1.6). Catalysed by galactokinase: B1209_18895.
(3) alpha-D-Galactose 1-phosphate + UDP-glucose <=> UDP-alpha-D-galactose + D-Glucose 1-phosphate. UDP-glucose + alpha-D-Galactose 1-phosphate <=> D-Glucose 1-phosphate + UDP-alpha-D-galactose (R00955, EC 2.7.7.12). Catalysed by UDPglucose--hexose-1-phosphate uridylyltransferase: B1209_18890.
(4) UDP-alpha-D-galactose <=> UDP-glucose. UDP-glucose <=> UDP-alpha-D-galactose (R00291, EC 5.1.3.2). Catalysed by UDP-glucose 4-epimerase: B1209_18885.

## Catechol ortho-cleavage, catechol => 3-oxoadipate (module M00568, complete in this genome)
(1) Catechol <=> cis,cis-Muconate. Catechol + Oxygen <=> cis,cis-Muconate (R00817, EC 1.13.11.1). Catalysed by catechol 1,2-dioxygenase: B1209_13880.
(2) cis,cis-Muconate <=> (S)-5-Oxo-2,5-dihydrofuran-2-acetate (R06989, EC 5.5.1.1). Catalysed by muconate cycloisomerase: B1209_13890.
(3) (S)-5-Oxo-2,5-dihydrofuran-2-acetate <=> 2-Oxo-2,3-dihydrofuran-5-acetate (R06990, EC 5.3.3.4). Catalysed by muconolactone D-isomerase: B1209_13885.
